Alternate Carbon, Levulinate Metabolism in an organism or community that the file does not name
Subsystem of SRR9220747.asm1 (Gibbons-Lab/2021_microbiome_course_data), a genome-scale metabolic model of an organism or community that the file does not name. It holds 7 reactions and 1 gene.
The model file names no subsystems; reactions are grouped by the subsystem or pathway that their identifiers have in BiGG, VMH, KEGG or MetaCyc, so a group may be only a fragment of its pathway.

1. Levulinate CoA ligase (LEVUACOAL)
   4 Oxopentanoate + ATP + CoA → 4 Oxopentanoyl CoA + AMP + Diphosphate  (cytosol)

2. 4 Oxopentanoyl CoA 4 dehydrogenase (NAD) (4OXPTCOADHx)
   4 Oxopentanoyl CoA + H+ + NADH → 4 Hydroxypentanoyl CoA + NAD+  (cytosol)
   Genes: k141_33_176

3. 4 Hydroxypentanoyl CoA kinase (4HPTNCOAK)
   4 Hydroxypentanoyl CoA + ATP → 4 Phosphooxypentanoyl CoA + ADP + H+  (cytosol)

4. 4 (Phosphooxy pentanoyl CoA mutase (4POPCOAM)
   4 Phosphooxypentanoyl CoA → 3 Pentenoyl CoA + Phosphate  (cytosol)

5. 4 (Phosphooxy pentanoyl CoA mutase (4POPCOAM2)
   3 Pentenoyl CoA ⇌ 2 Pentenoyl CoA  (cytosol)

6. 4 (Phosphooxy pentanoyl CoA mutase (4POPCOAM3)
   2 Pentenoyl CoA + H2O → 3-Hydroxypentoyl-CoA  (cytosol)

7. 4 Oxopentanoyl CoA 4 dehydrogenase (NADP) (4OXPTCOADHy)
   4 Oxopentanoyl CoA + H+ + NADPH → 4 Hydroxypentanoyl CoA + NADP+  (cytosol)
   Genes: k141_33_176